Path2Models BMID000000140927: Penicillin and cephalosporin biosynthesis
Organism: Streptococcus pyogenes serotype M2 (strain MGAS10270)
1 reaction and 1 gene.
The model assigns no subsystems; reactions are grouped by the KEGG pathway of their KEGG reaction, so a group may be only a fragment of its pathway. Arrows are two-way because the pipeline did not curate directions.

1. Penicillin hydrolase, EC 3.5.2.6
   H2O + penicillin ⇌ penicilloic acid  (intracellular)
   Genes: MGAS10270_Spy0010